BETA-ALANINE METABOLISM in an organism or community that the file does not name
Subsystem of AUG25_reduced_model_CF_WT_P6_Bio141 (LewisLabUCSD/iCHO3K), a genome-scale metabolic model of an organism or community that the file does not name. It holds 7 reactions and 17 genes.

reaction | equation | compartment | EC | gene rule | PMID
Aminobutyraldehyde dehydrogenase (mitochondrial) | h2o + nicotinamide adenine dinucleotide + 4-aminobutanal => 2 proton + nicotinamide adenine dinucleotide - reduced + 4-aminobutanoate | mitochondrion | 1.2.1.-, 1.2.1.19, 1.2.1.3 | Aldh2 | -
beta-Aminopropion aldehyde:NAD+ oxidoreductase | h2o + nicotinamide adenine dinucleotide + beta-aminopropion aldehyde => 2 proton + nicotinamide adenine dinucleotide - reduced + beta-alanine | cytosol | - | LOC100757658 or Aldh7a1 or Aldh9a1 or Aldh1b1 or Aldh1a2 or LOC100761706 | -
carnosine synthase | atp c10h12n5o13p3 + beta-alanine + l-histidine => proton + phosphate + adp c10h12n5o10p2 + l-carnosine | cytosol | - | Carns1 | -
Nalpha-(beta-alanyl)-L-histidine hydrolase IR | h2o + l-carnosine => beta-alanine + l-histidine | cytosol | - | Cndp1 or Cndp2 | -
Propenoyl-CoA hydrolase (m) | h2o + acryloyl-coa(4-) => 3-hydroxypropionyl-coa | mitochondrion | 4.2.1.116, 4.2.1.17 | Echs1 or (Hadha and Hadhb) or Auh or Ehhadh | -
3-hydroxyisobutyryl-Coenzyme A hydrolase (mitochondrial) | h2o + 3-hydroxypropionyl-coa => coenzyme a + proton + 3-hydroxypropanoate | mitochondrion | 3.1.2.4 | Hibch | -
Spermidine:(acceptor) oxidoreductase | h2o + o2 + spermidine => hydrogen peroxide + 4-aminobutanal + 1 3 diaminopropane c3h12n2 | cytosol | - | Smox | -